D-Amino acid metabolism - Escherichia coli ATCC 8739
KEGG pathway ecl00470
Organism: Escherichia coli ATCC 8739 (Prokaryotes > Bacteria > Enterobacteria > Escherichia)
The steps and any description are KEGG's general ones. This genome's genes are matched to them by orthology.
Class: Metabolism > Metabolism of other amino acids

[Reactions]
- L-Arginine <=> D-Arginine (R00567, EC 5.1.1.10). Catalysed by amino-acid racemase: EcolC_0875.
- L-Alanine <=> D-Alanine (R00401, EC 5.1.1.1). Catalysed by alanine racemase: EcolC_2435, EcolC_3975.
- D-Alanine => D-Alanyl-D-alanine. ATP + 2 D-Alanine <=> ADP + Orthophosphate + D-Alanyl-D-alanine (R01150, EC 6.3.2.4). Catalysed by D-alanine-D-alanine ligase: EcolC_3251, EcolC_3565.
- L-Glutamine <=> D-Glutamine (R00579, EC 5.1.1.10). Catalysed by amino-acid racemase: EcolC_0875.
- D-Glutamine => D-Glutamate. D-Glutamine + H2O <=> D-Glutamate + Ammonia (R01579, EC 3.5.1.2). Catalysed by glutaminase: EcolC_2134, EcolC_3131.
- D-Glutamate => UDP-N-acetylmuramoyl-L-alanyl-D-glutamate. ATP + UDP-N-acetylmuramoyl-L-alanine + D-Glutamate <=> ADP + Orthophosphate + UDP-N-acetylmuramoyl-L-alanyl-D-glutamate (R02783, EC 6.3.2.9). Catalysed by UDP-N-acetylmuramoylalanine--D-glutamate ligase: EcolC_3569.
- N-Acetyl-D-glutamate <=> N-Acetyl-L-glutamate (R13097, EC 5.1.1.25). Catalysed by L-Ala-D/L-Glu epimerase / N-acetyl-D-glutamate racemase: EcolC_2300.
- L-Glutamate <=> D-Glutamate (R00260, EC 5.1.1.3). Catalysed by glutamate racemase: EcolC_4049.
- L-Serine <=> D-Serine (R00589, EC 5.1.1.10). Catalysed by amino-acid racemase: EcolC_0875.
- D-Serine <=> Pyruvate. D-Serine <=> Pyruvate + Ammonia (R00221, EC 4.3.1.18). Catalysed by D-serine dehydratase: EcolC_1303.
- L-Ornithine <=> D-Ornithine (R00672, EC 5.1.1.10). Catalysed by amino-acid racemase: EcolC_0875.
- D-Phenylalanine => Phenylpyruvate. D-Phenylalanine + H2O + Quinone <=> Phenylpyruvate + Ammonia + Hydroquinone (R01374, EC 1.4.5.1). Catalysed by D-amino-acid dehydrogenase: EcolC_2436.
- L-Cysteine <=> D-Cysteine (R00903, EC 5.1.1.10). Catalysed by amino-acid racemase: EcolC_0875.
- D-Cysteine => Pyruvate. D-Cysteine + H2O <=> Hydrogen sulfide + Ammonia + Pyruvate (R01874, EC 4.4.1.15). Catalysed by D-cysteine desulfhydrase: EcolC_1720.
- LL-2,6-Diaminoheptanedioate <=> meso-2,6-Diaminoheptanedioate (R02735, EC 5.1.1.7). Catalysed by diaminopimelate epimerase: EcolC_4198.
- meso-2,6-Diaminoheptanedioate => L-Lysine. meso-2,6-Diaminoheptanedioate <=> L-Lysine + CO2 (R00451, EC 4.1.1.20). Catalysed by diaminopimelate decarboxylase: EcolC_0877.
- L-Lysine <=> D-Lysine (R00460, EC 5.1.1.10). Catalysed by amino-acid racemase: EcolC_0875.
